Aromatic Compound degradation in an organism or community that the file does not name
Subsystem of F2R14 (sirno/niche_expansion_data), a genome-scale metabolic model of an organism or community that the file does not name. It holds 8 reactions and 1 gene.
The model file names no subsystems; reactions are grouped by the subsystem or pathway that their identifiers have in BiGG, VMH, KEGG or MetaCyc, so a group may be only a fragment of its pathway.

reaction | equation | compartment | EC | gene rule | PMID
BSCT: Benzoylsuccinyl-CoA thiolase | CoA + 4 H+ + O-Succinylbenzoyl-CoA <-> Succinyl-CoA + Benzoyl-CoA | cytosol | - | - | -
SUCBZT1: Succinyl:benzoate CoA transferase | 4 H+ + Succinyl-CoA + Benzoate <-> Succinate + Benzoyl-CoA | cytosol | - | - | -
SUCBZT2: Succinyl:4-hydroxybenzoate CoA transferase | 4-Hydroxybenzoate + Succinyl-CoA <-> Succinate + 4 hydroxybenoyl CoA | cytosol | - | - | -
4HBZR: 4-hydroxybenzoylCoA reducatse | 6 H+ + 4 hydroxybenoyl CoA + Ferredoxin (reduced form 4:2) -> H2O + Benzoyl-CoA + Ferredoxin (oxidized form 4:2) | cytosol | - | SEED_fig_6666666_304703_peg_3201 | -
BZALDH: Benzyl alcohol dehydrogenase | NAD+ + Benzyl alcohol <-> H+ + NADH + Benzaldehyde | cytosol | 1.1.1.90 | - | -
BZDH: Benzaldehyde dehydrogenase | H2O + NAD+ + Benzaldehyde -> 2 H+ + NADH + Benzoate | cytosol | 1.2.1.29 | - | -
CREStex: P-cresol transport vis diffusion (extra-organism to periplasm) | P-Cresol [periplasm] <-> P-Cresol [extracellular space] | several | - | - | -
PCMEH2pp: P-cresol methylhydroxylase (membrane bound, enzyme) | H2O + P-Cresol + 2 Periplasmic cytochromes c type oxidized -> 2 H+ + 4-Hydroxy-benzyl alcohol + 2 Periplasmic cytochromes c type - reduced | periplasm | - | - | -